One subsystem of miBC2022_Adlercreutzia_agrestimuris_DSM109821-draft (thh32/MiMiC2), a genome-scale metabolic model of an organism or community that the file does not name: 4 reactions and 1 gene.

reaction | equation | compartment | EC | gene rule | PMID
ATP:4-amino-5-hydroxymethyl-2-methylpyrimidine 5-phosphotransferase | ATP + Toxopyrimidine -> H+ + ADP + 4-Amino-5-phosphomethyl-2-methylpyrimidine | cytosol | 2.7.1.49 | NODE_4_length_266613_cov_517.360375_247326_248774 | -
ATP:4-amino-2-methyl-5-phosphomethylpyrimidine phosphotransferase | H+ + ATP + 4-Amino-5-phosphomethyl-2-methylpyrimidine <-> ADP + 4-Amino-2-methyl-5-diphosphomethylpyrimidine | cytosol | 2.7.4.7 | NODE_4_length_266613_cov_517.360375_247326_248774 | -
2-methyl-4-amino-5-hydroxymethylpyrimidine-diphosphate:4-methyl-5-(2-phosphoethyl)-thiazole 2-methyl-4-aminopyridine-5-methenyltransferase | 4-Methyl-5--2-phosphoethyl-thiazole + 4-Amino-2-methyl-5-diphosphomethylpyrimidine -> PPi + Thiamine phosphate | cytosol | 2.5.1.3 | NODE_4_length_266613_cov_517.360375_247326_248774 | -
thiamine-phosphate diphosphorylase | H+ + 4-Amino-2-methyl-5-diphosphomethylpyrimidine + 2-(2-Carboxy-4-methylthiazol-5-yl)ethyl phosphate -> CO2 + PPi + Thiamine phosphate | cytosol | 2.5.1.3 | NODE_4_length_266613_cov_517.360375_247326_248774 | -

Subsystem: thiamine formation from pyrithiamine and oxythiamine (yeast)